Transport, periplasmatic in Escherichia coli P0298942 7 (part 3 of 6)
Subsystem of AGORA2 Escherichia coli P0298942 7, a genome-scale metabolic model of Escherichia coli P0298942 7, version 2.01. It holds 1147 reactions.

- crotonobetaine [extracellular space] <-> crotonobetaine [periplasm]. crotonobetaine diffusion extracellular to periplasm, no gene assigned.
- crotonobetaine [cytosol] -> crotonobetaine [periplasm]. Crotonobetaine transport, periplasmatic, no gene assigned.
- Cu2+ [extracellular space] <-> Cu2+ [periplasm]. Cu2+ diffusion extracellular to periplasm, no gene assigned.
- ATP [cytosol] + Cu2+ [periplasm] + Water [cytosol] -> ADP [cytosol] + Cu2+ [cytosol] + proton [cytosol] + hydrogenphosphate [cytosol]. Copper transport via ABC system, periplasmatic, no gene assigned.
- ATP [cytosol] + Cu2+ [cytosol] + Water [cytosol] -> ADP [cytosol] + Cu2+ [periplasm] + proton [cytosol] + hydrogenphosphate [cytosol]. Copper export via ATPase, periplasmatic, no gene assigned.
- cerivastatin-M1-glucuronide [extracellular space] <-> cerivastatin-M1-glucuronide [periplasm]. cerivastatin-M1-glucuronide diffusion extracellular to periplasm, no gene assigned.
- cerivastatin-M1-glucuronide [periplasm] + proton [periplasm] -> cerivastatin-M1-glucuronide [cytosol] + proton [cytosol]. Glucuronate transport in via proton symport cerivastatin-M1-glucuronide, periplasmatic, no gene assigned.
- cerivastatin-M23-glucuronide [extracellular space] <-> cerivastatin-M23-glucuronide [periplasm]. cerivastatin-M23-glucuronide diffusion extracellular to periplasm, no gene assigned.
- cerivastatin-M23-glucuronide [periplasm] + proton [periplasm] -> cerivastatin-M23-glucuronide [cytosol] + proton [cytosol]. Glucuronate transport in via proton symport cerivastatin-M23-glucuronide, periplasmatic, no gene assigned.
- Cyanate [extracellular space] <-> Cyanate [periplasm]. Cyanate diffusion extracellular to periplasm, no gene assigned.
- Cyanate [periplasm] + proton [periplasm] -> Cyanate [cytosol] + proton [cytosol]. Cyanate transport via proton symport, periplasmatic, no gene assigned.
- Cytidine [extracellular space] <-> Cytidine [periplasm]. Cytidine diffusion extracellular to periplasm, no gene assigned.
- Cytidine [periplasm] + proton [periplasm] -> Cytidine [cytosol] + proton [cytosol]. cytidine transport in via proton symport, periplasmatic, no gene assigned.
- Cytidine [periplasm] + Sodium [periplasm] -> Cytidine [cytosol] + Sodium [cytosol]. Cytidine Transport in via Sodium Symport, periplasmatic, no gene assigned.
- Clonazepam [extracellular space] <-> Clonazepam [periplasm]. Clonazepam diffusion extracellular to periplasm, no gene assigned.
- Deaminated Amiodarone Glucuronide (M14) [extracellular space] <-> Deaminated Amiodarone Glucuronide (M14) [periplasm]. Deaminated Amiodarone Glucuronide (M14) diffusion extracellular to periplasm, no gene assigned.
- Deaminated Amiodarone Glucuronide (M14) [periplasm] + proton [periplasm] -> Deaminated Amiodarone Glucuronide (M14) [cytosol] + proton [cytosol]. Glucuronate transport in via proton symport Deaminated Amiodarone Glucuronide (M14), periplasmatic, no gene assigned.
- Deaminated Amiodarone (M5) [cytosol] -> Deaminated Amiodarone (M5) [periplasm]. beta-glucuronidase reaction product export Deaminated Amiodarone (M5), periplasmatic, no gene assigned.
- Deaminated Amiodarone (M5) [extracellular space] <-> Deaminated Amiodarone (M5) [periplasm]. Deaminated Amiodarone (M5) diffusion extracellular to periplasm, no gene assigned.
- 2-deoxyadenosine [extracellular space] <-> 2-deoxyadenosine [periplasm]. 2-deoxyadenosine diffusion extracellular to periplasm, no gene assigned.
- 2-deoxyadenosine [periplasm] + proton [periplasm] <-> 2-deoxyadenosine [cytosol] + proton [cytosol]. deoxyadenosine transport in via proton symport reversible, periplasmatic, no gene assigned.
- Diclofenac Acyl Glucuronide [extracellular space] <-> Diclofenac Acyl Glucuronide [periplasm]. Diclofenac Acyl Glucuronide diffusion extracellular to periplasm, no gene assigned.
- Diclofenac Acyl Glucuronide [periplasm] + proton [periplasm] -> Diclofenac Acyl Glucuronide [cytosol] + proton [cytosol]. Glucuronate transport in via proton symport Diclofenac Acyl Glucuronide, periplasmatic, no gene assigned.
- Diclofenac [cytosol] -> Diclofenac [periplasm]. beta-glucuronidase reaction product export Diclofenac, periplasmatic, no gene assigned.
- Diclofenac [extracellular space] <-> Diclofenac [periplasm]. Diclofenac diffusion extracellular to periplasm, no gene assigned.
- Deoxycytidine [extracellular space] <-> Deoxycytidine [periplasm]. Deoxycytidine diffusion extracellular to periplasm, no gene assigned.
- Deoxycytidine [periplasm] + proton [periplasm] <-> Deoxycytidine [cytosol] + proton [cytosol]. deoxycytidine transport in via proton symport reversible, periplasmatic, no gene assigned.
- Di-N-Desethylamiodarone Glucuronide Conjugate (DDEA_Glc) [extracellular space] <-> Di-N-Desethylamiodarone Glucuronide Conjugate (DDEA_Glc) [periplasm]. Di-N-Desethylamiodarone Glucuronide Conjugate (DDEA_Glc)  diffusion extracellular to periplasm, no gene assigned.
- Di-N-Desethylamiodarone Glucuronide Conjugate (DDEA_Glc) [periplasm] + proton [periplasm] -> Di-N-Desethylamiodarone Glucuronide Conjugate (DDEA_Glc) [cytosol] + proton [cytosol]. Glucuronate transport in via proton symport Di-N-Desethylamiodarone Glucuronide Conjugate (DDEA_Glc), periplasmatic, no gene assigned.
- Di-N-Desethylamiodarone (DDEA) [cytosol] -> Di-N-Desethylamiodarone (DDEA) [periplasm]. beta-glucuronidase reaction product export Di-N-Desethylamiodarone (DDEA), periplasmatic, no gene assigned.
- Di-N-Desethylamiodarone (DDEA) [extracellular space] <-> Di-N-Desethylamiodarone (DDEA) [periplasm]. Di-N-Desethylamiodarone (DDEA)  diffusion extracellular to periplasm, no gene assigned.
- Desmethylastemozole Glucuronide [extracellular space] <-> Desmethylastemozole Glucuronide [periplasm]. Desmethylastemozole Glucuronide diffusion extracellular to periplasm, no gene assigned.
- Desmethylastemozole Glucuronide [periplasm] + proton [periplasm] -> Desmethylastemozole Glucuronide [cytosol] + proton [cytosol]. Glucuronate transport in via proton symport Desmethylastemozole Glucuronide, periplasmatic, no gene assigned.
- Desmethylastemizole [cytosol] -> Desmethylastemizole [periplasm]. beta-glucuronidase reaction product export Desmethylastemizole, periplasmatic, no gene assigned.
- Desmethylastemizole [extracellular space] <-> Desmethylastemizole [periplasm]. Desmethylastemizole diffusion extracellular to periplasm, no gene assigned.
- Gemcitabine [extracellular space] <-> Gemcitabine [periplasm]. Gemcitabine diffusion extracellular to periplasm, no gene assigned.
- Gemcitabine + Water + proton -> 2,2-Difluorodeoxyuridine + Ammonium in the periplasm. Cytidine Deaminase (Gemcitabine), periplasmatic, no gene assigned.
- 2,2-Difluorodeoxyuridine [extracellular space] <-> 2,2-Difluorodeoxyuridine [periplasm]. 2,2-Difluorodeoxyuridine diffusion extracellular to periplasm, no gene assigned.
- Deoxyguanosine [extracellular space] <-> Deoxyguanosine [periplasm]. Deoxyguanosine diffusion extracellular to periplasm, no gene assigned.
- Deoxyguanosine [periplasm] + proton [periplasm] -> Deoxyguanosine [cytosol] + proton [cytosol]. deoxyguanosine transport in via proton symport, periplasmatic, no gene assigned.
- 2,3-dihydroxicinnamic acid [extracellular space] <-> 2,3-dihydroxicinnamic acid [periplasm]. 2,3-dihydroxicinnamic acid diffusion extracellular to periplasm, no gene assigned.
- 2,3-dihydroxicinnamic acid [periplasm] + proton [periplasm] <-> 2,3-dihydroxicinnamic acid [cytosol] + proton [cytosol]. 2,3-dihydroxicinnamic acid transport in via proton symport reversible, periplasmatic, no gene assigned.
- 3-(2,3-Dihydroxyphenyl)propanoate [extracellular space] <-> 3-(2,3-Dihydroxyphenyl)propanoate [periplasm]. 3-(2,3-Dihydroxyphenyl)propanoate diffusion extracellular to periplasm, no gene assigned.
- 3-(2,3-Dihydroxyphenyl)propanoate [periplasm] + proton [periplasm] <-> 3-(2,3-Dihydroxyphenyl)propanoate [cytosol] + proton [cytosol]. 3-(2,3-Dihydroxyphenyl)propanoate transport in via proton symport reversible, periplasmatic, no gene assigned.
- Digoxin 16-Glucuronide [extracellular space] <-> Digoxin 16-Glucuronide [periplasm]. Digoxin 16-Glucuronide diffusion extracellular to periplasm, no gene assigned.
- Digoxin 16-Glucuronide [periplasm] + proton [periplasm] -> Digoxin 16-Glucuronide [cytosol] + proton [cytosol]. Glucuronate transport in via proton symport Digoxin 16-Glucuronide, periplasmatic, no gene assigned.
- Digoxin [cytosol] -> Digoxin [periplasm]. beta-glucuronidase reaction product export Digoxin, periplasmatic, no gene assigned.
- Digoxin [extracellular space] <-> Digoxin [periplasm]. Digoxin diffusion extracellular to periplasm, no gene assigned.
- Deoxyinosine [extracellular space] <-> Deoxyinosine [periplasm]. Deoxyinosine diffusion extracellular to periplasm, no gene assigned.
- Deoxyinosine [periplasm] + proton [periplasm] -> Deoxyinosine [cytosol] + proton [cytosol]. deoxyinosine transport in via proton symport, periplasmatic, no gene assigned.
- Deleobuvir Glucuronide [extracellular space] <-> Deleobuvir Glucuronide [periplasm]. Deleobuvir Glucuronide diffusion extracellular to periplasm, no gene assigned.
- Deleobuvir Glucuronide [periplasm] + proton [periplasm] -> Deleobuvir Glucuronide [cytosol] + proton [cytosol]. Glucuronate transport in via proton symport Deleobuvir Glucuronide, periplasmatic, no gene assigned.
- Deleobuvir [cytosol] -> Deleobuvir [periplasm]. beta-glucuronidase reaction product export Deleobuvir, periplasmatic, no gene assigned.
- Deleobuvir [extracellular space] <-> Deleobuvir [periplasm]. Deleobuvir diffusion extracellular to periplasm, no gene assigned.
- Dimethylamine [extracellular space] <-> Dimethylamine [periplasm]. Dimethylamine diffusion extracellular to periplasm, no gene assigned.
- Dimethylamine [periplasm] + proton [periplasm] <-> Dimethylamine [cytosol] + proton [cytosol]. Dimethylamine transport via proton symport, reversible, periplasmatic, no gene assigned.
- Dimethyl sulfoxide [extracellular space] <-> Dimethyl sulfoxide [periplasm]. Dimethyl sulfoxide diffusion extracellular to periplasm, no gene assigned.
- Dimethyl sulfide [extracellular space] <-> Dimethyl sulfide [periplasm]. Dimethyl sulfide diffusion extracellular to periplasm, no gene assigned.
- 5-O-Desmethyl Donepezil [cytosol] -> 5-O-Desmethyl Donepezil [periplasm]. beta-glucuronidase reaction product export 5-O-Desmethyl Donepezil, periplasmatic, no gene assigned.
- 5-O-Desmethyl Donepezil [extracellular space] <-> 5-O-Desmethyl Donepezil [periplasm]. 5-O-Desmethyl Donepezil diffusion extracellular to periplasm, no gene assigned.
- 6-O-Desmethyldonepezil [cytosol] -> 6-O-Desmethyldonepezil [periplasm]. beta-glucuronidase reaction product export 6-O-Desmethyldonepezil, periplasmatic, no gene assigned.
- 6-O-Desmethyldonepezil [extracellular space] <-> 6-O-Desmethyldonepezil [periplasm]. 6-O-Desmethyldonepezil diffusion extracellular to periplasm, no gene assigned.
- Donepezil Metabolite M11 [extracellular space] <-> Donepezil Metabolite M11 [periplasm]. Donepezil Metabolite M11 diffusion extracellular to periplasm, no gene assigned.
- Donepezil Metabolite M11 [periplasm] + proton [periplasm] -> Donepezil Metabolite M11 [cytosol] + proton [cytosol]. Glucuronate transport in via proton symport Donepezil Metabolite M11, periplasmatic, no gene assigned.
- Donepezil Metabolite M12 [extracellular space] <-> Donepezil Metabolite M12 [periplasm]. Donepezil Metabolite M12 diffusion extracellular to periplasm, no gene assigned.
- Donepezil Metabolite M12 [periplasm] + proton [periplasm] -> Donepezil Metabolite M12 [cytosol] + proton [cytosol]. Glucuronate transport in via proton symport Donepezil Metabolite M12, periplasmatic, no gene assigned.
- Donepezil Metabolite M13 [extracellular space] <-> Donepezil Metabolite M13 [periplasm]. Donepezil Metabolite M13 diffusion extracellular to periplasm, no gene assigned.
- Donepezil Metabolite M13 [periplasm] + proton [periplasm] -> Donepezil Metabolite M13 [cytosol] + proton [cytosol]. Glucuronate transport in via proton symport Donepezil Metabolite M13, periplasmatic, no gene assigned.
- Donepezil Metabolite M14 [extracellular space] <-> Donepezil Metabolite M14 [periplasm]. Donepezil Metabolite M14 diffusion extracellular to periplasm, no gene assigned.
- Donepezil Metabolite M14 [periplasm] + proton [periplasm] -> Donepezil Metabolite M14 [cytosol] + proton [cytosol]. Glucuronate transport in via proton symport Donepezil Metabolite M14, periplasmatic, no gene assigned.
- Donepezil Metabolite M9 [cytosol] -> Donepezil Metabolite M9 [periplasm]. beta-glucuronidase reaction product export Donepezil Metabolite M9, periplasmatic, no gene assigned.
- Donepezil Metabolite M9 [extracellular space] <-> Donepezil Metabolite M9 [periplasm]. Donepezil Metabolite M9 diffusion extracellular to periplasm, no gene assigned.
- Etravarine Dihydroxylated Glucuronide [extracellular space] <-> Etravarine Dihydroxylated Glucuronide [periplasm]. Etravarine Dihydroxylated Glucuronide diffusion extracellular to periplasm, no gene assigned.
- Etravarine Dihydroxylated Glucuronide [periplasm] + proton [periplasm] -> Etravarine Dihydroxylated Glucuronide [cytosol] + proton [cytosol]. Glucuronate transport in via proton symport Etravarine Dihydroxylated Glucuronide, periplasmatic, no gene assigned.
- Etravarine Dihydroxylated (M4, M5, M6) [cytosol] -> Etravarine Dihydroxylated (M4, M5, M6) [periplasm]. beta-glucuronidase reaction product export Etravarine Dihydroxylated (M4  M5  M6), periplasmatic, no gene assigned.
- Etravarine Dihydroxylated (M4, M5, M6) [extracellular space] <-> Etravarine Dihydroxylated (M4, M5, M6) [periplasm]. Etravarine Dihydroxylated (M4, M5, M6) diffusion extracellular to periplasm, no gene assigned.
- Dihydroxyvoriconazole Glucuronide [extracellular space] <-> Dihydroxyvoriconazole Glucuronide [periplasm]. Dihydroxyvoriconazole Glucuronide diffusion extracellular to periplasm, no gene assigned.
- Dihydroxyvoriconazole Glucuronide [periplasm] + proton [periplasm] -> Dihydroxyvoriconazole Glucuronide [cytosol] + proton [cytosol]. Glucuronate transport in via proton symport Dihydroxyvoriconazole Glucuronide, periplasmatic, no gene assigned.
- Dihydroxyvoriconazole [cytosol] -> Dihydroxyvoriconazole [periplasm]. beta-glucuronidase reaction product export Dihydroxyvoriconazole, periplasmatic, no gene assigned.
- Dihydroxyvoriconazole [extracellular space] <-> Dihydroxyvoriconazole [periplasm]. Dihydroxyvoriconazole diffusion extracellular to periplasm, no gene assigned.
- 2-deoxy-D-ribose [extracellular space] <-> 2-deoxy-D-ribose [periplasm]. 2-deoxy-D-ribose diffusion extracellular to periplasm, no gene assigned.
- ATP [cytosol] + 2-deoxy-D-ribose [periplasm] + Water [cytosol] -> ADP [cytosol] + 2-deoxy-D-ribose [cytosol] + proton [cytosol] + hydrogenphosphate [cytosol]. Deoxyribose transport via ABC system, periplasmatic, no gene assigned.
- Deoxyuridine [extracellular space] <-> Deoxyuridine [periplasm]. Deoxyuridine diffusion extracellular to periplasm, no gene assigned.
- Deoxyuridine [periplasm] + proton [periplasm] -> Deoxyuridine [cytosol] + proton [cytosol]. deoxyuridine transport in via proton symport, periplasmatic, no gene assigned.
- Dextrorphan O-Glucuronide [extracellular space] <-> Dextrorphan O-Glucuronide [periplasm]. Dextrorphan O-Glucuronide diffusion extracellular to periplasm, no gene assigned.
- Dextrorphan O-Glucuronide [periplasm] + proton [periplasm] -> Dextrorphan O-Glucuronide [cytosol] + proton [cytosol]. Glucuronate transport in via proton symport Dextrorphan O-Glucuronide, periplasmatic, no gene assigned.
- Dextrorphan [cytosol] -> Dextrorphan [periplasm]. beta-glucuronidase reaction product export Dextrorphan, periplasmatic, no gene assigned.
- Dextrorphan [extracellular space] <-> Dextrorphan [periplasm]. Dextrorphan diffusion extracellular to periplasm, no gene assigned.
- Efavirenz Glucuronide [extracellular space] <-> Efavirenz Glucuronide [periplasm]. Efavirenz Glucuronide diffusion extracellular to periplasm, no gene assigned.
- Efavirenz Glucuronide [periplasm] + proton [periplasm] -> Efavirenz Glucuronide [cytosol] + proton [cytosol]. Glucuronate transport in via proton symport Efavirenz Glucuronide, periplasmatic, no gene assigned.
- Efavirenz [cytosol] -> Efavirenz [periplasm]. beta-glucuronidase reaction product export Efavirenz, periplasmatic, no gene assigned.
- Efavirenz [extracellular space] <-> Efavirenz [periplasm]. Efavirenz diffusion extracellular to periplasm, no gene assigned.
- Eltrombopag Glucuronide (M2) [extracellular space] <-> Eltrombopag Glucuronide (M2) [periplasm]. Eltrombopag Glucuronide (M2) diffusion extracellular to periplasm, no gene assigned.
- Eltrombopag Glucuronide (M2) [periplasm] + proton [periplasm] -> Eltrombopag Glucuronide (M2) [cytosol] + proton [cytosol]. Glucuronate transport in via proton symport Eltrombopag Glucuronide (M2), periplasmatic, no gene assigned.
- Eltrombopag M3 (Glucuronide Conjugate) [extracellular space] <-> Eltrombopag M3 (Glucuronide Conjugate) [periplasm]. Eltrombopag M3 (Glucuronide Conjugate) diffusion extracellular to periplasm, no gene assigned.
- Eltrombopag M3 (Glucuronide Conjugate) [periplasm] + proton [periplasm] -> Eltrombopag M3 (Glucuronide Conjugate) [cytosol] + proton [cytosol]. Glucuronate transport in via proton symport Eltrombopag M3 (Glucuronide Conjugate), periplasmatic, no gene assigned.
- Eltrombopag M4 (Glucuronide Conjugate) [extracellular space] <-> Eltrombopag M4 (Glucuronide Conjugate) [periplasm]. Eltrombopag M4 (Glucuronide Conjugate) diffusion extracellular to periplasm, no gene assigned.
- Eltrombopag M4 (Glucuronide Conjugate) [periplasm] + proton [periplasm] -> Eltrombopag M4 (Glucuronide Conjugate) [cytosol] + proton [cytosol]. Glucuronate transport in via proton symport Eltrombopag M4 (Glucuronide Conjugate), periplasmatic, no gene assigned.
- Eltrombopag [cytosol] -> Eltrombopag [periplasm]. beta-glucuronidase reaction product export Eltrombopag, periplasmatic, no gene assigned.
- Eltrombopag [extracellular space] <-> Eltrombopag [periplasm]. Eltrombopag diffusion extracellular to periplasm, no gene assigned.
- 17beta-estradiol 3-glucosiduronic acid [extracellular space] <-> 17beta-estradiol 3-glucosiduronic acid [periplasm]. 17beta-estradiol 3-glucosiduronic acid diffusion extracellular to periplasm, no gene assigned.
- 17beta-estradiol 3-glucosiduronic acid [periplasm] + proton [periplasm] -> 17beta-estradiol 3-glucosiduronic acid [cytosol] + proton [cytosol]. Glucuronate transport in via proton symport estradiol-17-glucuronide, periplasmatic, no gene assigned.
- Estradiol c [cytosol] -> Estradiol c [periplasm]. beta-glucuronidase reaction product export estradiol, periplasmatic, no gene assigned.
- Estradiol c [extracellular space] <-> Estradiol c [periplasm]. estradiol diffusion extracellular to periplasm, no gene assigned.
- 16-Glucuronide-estriol [extracellular space] <-> 16-Glucuronide-estriol [periplasm]. 16-Glucuronide-estriol diffusion extracellular to periplasm, no gene assigned.
- 16-Glucuronide-estriol [periplasm] + proton [periplasm] -> 16-Glucuronide-estriol [cytosol] + proton [cytosol]. Glucuronate transport in via proton symport estriol-16-glucuronide, periplasmatic, no gene assigned.
- Estriol c [cytosol] -> Estriol c [periplasm]. beta-glucuronidase reaction product export estriol, periplasmatic, no gene assigned.
- Estriol c [extracellular space] <-> Estriol c [periplasm]. estriol diffusion extracellular to periplasm, no gene assigned.
- estrone 3-glucosiduronic acid [extracellular space] <-> estrone 3-glucosiduronic acid [periplasm]. estrone 3-glucosiduronic acid diffusion extracellular to periplasm, no gene assigned.
- estrone 3-glucosiduronic acid [periplasm] + proton [periplasm] -> estrone 3-glucosiduronic acid [cytosol] + proton [cytosol]. Glucuronate transport in via proton symport Estrone-3-glucuronide, periplasmatic, no gene assigned.
- Estrone cytosol [extracellular space] <-> Estrone cytosol [periplasm]. estrone diffusion extracellular to periplasm, no gene assigned.
- Estrone cytosol [cytosol] -> Estrone cytosol [periplasm]. beta-glucuronidase reaction product export estrone, periplasmatic, no gene assigned.
- Ethanolamine [extracellular space] <-> Ethanolamine [periplasm]. etha[c] diffusion extracellular to periplasm, no gene assigned.
- Ethanolamine [periplasm] + proton [periplasm] -> Ethanolamine [cytosol] + proton [cytosol]. Ethanolamine transport in via proton symport, periplasmatic, no gene assigned.
- ethanesulfonate [extracellular space] <-> ethanesulfonate [periplasm]. ethanesulfonate diffusion extracellular to periplasm, no gene assigned.
- ATP [cytosol] + ethanesulfonate [periplasm] + Water [cytosol] -> ADP [cytosol] + ethanesulfonate [cytosol] + proton [cytosol] + hydrogenphosphate [cytosol]. ethanesulfonate transport via ABC system, periplasmatic, no gene assigned.
- Ethanol [extracellular space] <-> Ethanol [periplasm]. ethanol diffusion extracellular to periplasm, no gene assigned.
- Ethanol [periplasm] + proton [periplasm] <-> Ethanol [cytosol] + proton [cytosol]. ethanol reversible transport via proton symport, periplasmatic, no gene assigned.
- Ezetimibe Glucuronide [extracellular space] <-> Ezetimibe Glucuronide [periplasm]. Ezetimibe Glucuronide diffusion extracellular to periplasm, no gene assigned.
- Ezetimibe Glucuronide [periplasm] + proton [periplasm] -> Ezetimibe Glucuronide [cytosol] + proton [cytosol]. Glucuronate transport in via proton symport Ezetimibe Glucuronide, periplasmatic, no gene assigned.
- Ezetimibe [cytosol] -> Ezetimibe [periplasm]. beta-glucuronidase reaction product export Ezetimibe, periplasmatic, no gene assigned.
- Ezetimibe [extracellular space] <-> Ezetimibe [periplasm]. Ezetimibe diffusion extracellular to periplasm, no gene assigned.
- formaldehyde [extracellular space] <-> formaldehyde [periplasm]. formaldehyde diffusion extracellular to periplasm, no gene assigned.
- formaldehyde [periplasm] <-> formaldehyde [cytosol]. Free Diffusion, periplasmatic, no gene assigned.
- 5-Fluorocytosine [extracellular space] <-> 5-Fluorocytosine [periplasm]. 5-Fluorocytosine diffusion extracellular to periplasm, no gene assigned.
- 5-Fluorocytosine [periplasm] <-> 5-Fluorocytosine [cytosol]. 5-fluorocytosine transport via Faciliated Diffusion, periplasmatic, no gene assigned.
- Fe2+ [extracellular space] <-> Fe2+ [periplasm]. Fe2+ diffusion extracellular to periplasm, no gene assigned.
- ATP [cytosol] + Fe2+ [periplasm] + Water [cytosol] -> ADP [cytosol] + Fe2+ [cytosol] + proton [cytosol] + hydrogenphosphate [cytosol]. iron (II) transport via ABC system, periplasmatic, no gene assigned.
- Fe3+ [extracellular space] <-> Fe3+ [periplasm]. Fe3+ diffusion extracellular to periplasm, no gene assigned.
- ATP [cytosol] + Fe3+ [periplasm] + Water [cytosol] -> ADP [cytosol] + Fe3+ [cytosol] + proton [cytosol] + hydrogenphosphate [cytosol]. iron (III) transport via ABC system, periplasmatic (EC 3.6.3.30), no gene assigned.
- Fe3+ [periplasm] -> Fe3+ [cytosol]. iron III transport, periplasmatic, no gene assigned.
- Ferrichrome [extracellular space] <-> Ferrichrome [periplasm]. Ferrichrome diffusion extracellular to periplasm, no gene assigned.
- ATP [cytosol] + Ferrichrome [periplasm] + Water [cytosol] -> ADP [cytosol] + Ferrichrome [cytosol] + proton [cytosol] + hydrogenphosphate [cytosol]. Ferrichrome transport via ABC module, periplasmatic (EC 3.6.3.34), no gene assigned.
- Folate [cytosol] -> Folate [periplasm]. Folate secretion, periplasmatic, no gene assigned.
- Folate [extracellular space] <-> Folate [periplasm]. Folate diffusion extracellular to periplasm, no gene assigned.
- Formate [extracellular space] <-> Formate [periplasm]. Formate diffusion extracellular to periplasm, no gene assigned.
- Formate [periplasm] + proton [periplasm] <-> Formate [cytosol] + proton [cytosol]. formate transport in via proton symport, periplasmatic, no gene assigned.
- D-Fructuronate [extracellular space] <-> D-Fructuronate [periplasm]. D-Fructuronate diffusion extracellular to periplasm, no gene assigned.
- D-Fructuronate [periplasm] + proton [periplasm] <-> D-Fructuronate [cytosol] + proton [cytosol]. D-fructuronate transport via proton symport, reversible, periplasmatic, no gene assigned.
- D-Fructose [extracellular space] <-> D-Fructose [periplasm]. D-Fructose diffusion extracellular to periplasm, no gene assigned.
- D-Fructose [periplasm] + Phosphoenolpyruvate [cytosol] -> D-Fructose 1-phosphate [cytosol] + Pyruvate [cytosol]. D-fructose transport via PEP:Pyr PTS, periplasmatic, no gene assigned.
- L-Fucose 1-phosphate [extracellular space] <-> L-Fucose 1-phosphate [periplasm]. L-Fucose 1-phosphate diffusion extracellular to periplasm, no gene assigned.
- L-Fucose 1-phosphate [periplasm] + 2 hydrogenphosphate [cytosol] <-> L-Fucose 1-phosphate [cytosol] + 2 hydrogenphosphate [periplasm]. Fucose 1-phosphate transport via phosphate antiport, periplasmatic, no gene assigned.
- Fumarate [extracellular space] <-> Fumarate [periplasm]. Fumarate diffusion extracellular to periplasm, no gene assigned.
- Fumarate [periplasm] + 2 proton [periplasm] -> Fumarate [cytosol] + 2 proton [cytosol]. Fumarate transport via proton symport (2 H), periplasmatic, no gene assigned.
- Fumarate [cytosol] <-> Fumarate [periplasm]. Fumarate transport via diffusion, periplasmatic, no gene assigned.
- Fumarate [periplasm] + proton [periplasm] -> Fumarate [cytosol] + proton [cytosol]. fumarate irreversible transport via symport, periplasmatic, no gene assigned.
- fluvstatin-glucuronide [extracellular space] <-> fluvstatin-glucuronide [periplasm]. fluvstatin-glucuronide diffusion extracellular to periplasm, no gene assigned.
- fluvstatin-glucuronide [periplasm] + proton [periplasm] -> fluvstatin-glucuronide [cytosol] + proton [cytosol]. Glucuronate transport in via proton symport fluvstatin-glucuronide, periplasmatic, no gene assigned.
- des-isopropyl-dihydro-fluvastatin-tetranor-glucuronide [extracellular space] <-> des-isopropyl-dihydro-fluvastatin-tetranor-glucuronide [periplasm]. des-isopropyl-dihydro-fluvastatin-tetranor-glucuronide diffusion extracellular to periplasm, no gene assigned.
- des-isopropyl-dihydro-fluvastatin-tetranor-glucuronide [periplasm] + proton [periplasm] -> des-isopropyl-dihydro-fluvastatin-tetranor-glucuronide [cytosol] + proton [cytosol]. Glucuronate transport in via proton symport des-isopropyl-dihydro-fluvastatin-tetranor-glucuronide, periplasmatic, no gene assigned.
- des-isopropyl-dihydro-fluvastatin-tetranor [cytosol] -> des-isopropyl-dihydro-fluvastatin-tetranor [periplasm]. beta-glucuronidase reaction product export des-isopropyl-dihydro-fluvastatin-tetranor, periplasmatic, no gene assigned.
- des-isopropyl-dihydro-fluvastatin-tetranor [extracellular space] <-> des-isopropyl-dihydro-fluvastatin-tetranor [periplasm]. des-isopropyl-dihydro-fluvastatin-tetranor diffusion extracellular to periplasm, no gene assigned.
- fluvastatin [cytosol] -> fluvastatin [periplasm]. beta-glucuronidase reaction product export fluvastatin, periplasmatic, no gene assigned.
- fluvastatin [extracellular space] <-> fluvastatin [periplasm]. fluvastatin diffusion extracellular to periplasm, no gene assigned.
- D-Glucose 6-phosphate [extracellular space] <-> D-Glucose 6-phosphate [periplasm]. D-Glucose 6-phosphate diffusion extracellular to periplasm, no gene assigned.
- D-Glucose 6-phosphate [periplasm] + 2 hydrogenphosphate [cytosol] -> D-Glucose 6-phosphate [cytosol] + 2 hydrogenphosphate [periplasm]. Glucose-6-phosphate transport via phosphate antiport, periplasmatic, no gene assigned.
- D-Galactonate [extracellular space] <-> D-Galactonate [periplasm]. D-Galactonate diffusion extracellular to periplasm, no gene assigned.
- D-Galactonate [periplasm] + proton [periplasm] <-> D-Galactonate [cytosol] + proton [cytosol]. D-galactonate transport via proton symport, reversible, periplasmatic, no gene assigned.
- D-Galactarate [extracellular space] <-> D-Galactarate [periplasm]. D-Galactarate diffusion extracellular to periplasm, no gene assigned.
- D-Galactarate [periplasm] + proton [periplasm] <-> D-Galactarate [cytosol] + proton [cytosol]. galactarate transport in via proton symport, periplasmatic, no gene assigned.
- galactitol [extracellular space] <-> galactitol [periplasm]. galactitol diffusion extracellular to periplasm, no gene assigned.
- galactitol [periplasm] + Phosphoenolpyruvate [cytosol] -> Galactitol 1-phosphate [cytosol] + Pyruvate [cytosol]. Galactitol transport via PEP:Pyr PTS, periplasmatic, no gene assigned.
- D-Galacturonate [cytosol] + proton [cytosol] <-> D-Galacturonate [periplasm] + proton [periplasm]. galacturonate transport in via proton symport, periplasmatic, no gene assigned.
- D-Galacturonate [extracellular space] <-> D-Galacturonate [periplasm]. D-Galacturonate diffusion extracellular to periplasm, no gene assigned.
- D-Galactose [extracellular space] <-> D-Galactose [periplasm]. D-Galactose diffusion extracellular to periplasm, no gene assigned.
- ATP [cytosol] + D-Galactose [periplasm] + Water [cytosol] -> ADP [cytosol] + D-Galactose [cytosol] + proton [cytosol] + hydrogenphosphate [cytosol]. D-galactose transport via ABC system, periplasmatic (EC 3.6.3.17), no gene assigned.
- D-Galactose [periplasm] <-> D-Galactose [cytosol]. Galactose Transport (Uniport), periplasmatic, no gene assigned.
- D-Galactose [periplasm] + 2 proton [periplasm] -> D-Galactose [cytosol] + 2 proton [cytosol]. D-Galactose Transport via Proton Symport, periplasmatic, no gene assigned.
- D-Glucosamine [extracellular space] <-> D-Glucosamine [periplasm]. D-Glucosamine diffusion extracellular to periplasm, no gene assigned.
- D-Glucosamine [periplasm] + Phosphoenolpyruvate [cytosol] -> D-Glucosamine 6-phosphate [cytosol] + Pyruvate [cytosol]. D-glucosamine transport via PEP:Pyr PTS, periplasmatic, no gene assigned.
- gamma-butyrobetaine [cytosol] -> gamma-butyrobetaine [periplasm]. gamma-butyrobetaine transport, periplasmatic, no gene assigned.
- glucuronide-conjugate of 3-methoxy-acetaminophen [extracellular space] <-> glucuronide-conjugate of 3-methoxy-acetaminophen [periplasm]. glucuronide-conjugate of 3-methoxy-acetaminophen diffusion extracellular to periplasm, no gene assigned.
- glucuronide-conjugate of 3-methoxy-acetaminophen [periplasm] + proton [periplasm] -> glucuronide-conjugate of 3-methoxy-acetaminophen [cytosol] + proton [cytosol]. Glucuronate transport in via proton symport glucuronide-conjugate of 3-methoxy-acetaminophen, periplasmatic, no gene assigned.
- D-gluconate [extracellular space] <-> D-gluconate [periplasm]. D-gluconate diffusion extracellular to periplasm, no gene assigned.
- D-gluconate [periplasm] + proton [periplasm] <-> D-gluconate [cytosol] + proton [cytosol]. D-gluconate transport via proton symport, reversible, periplasmatic, no gene assigned.
- D-glucarate(2-) [extracellular space] <-> D-glucarate(2-) [periplasm]. D-glucarate(2-) diffusion extracellular to periplasm, no gene assigned.
- D-glucarate(2-) [periplasm] + proton [periplasm] <-> D-glucarate(2-) [cytosol] + proton [cytosol]. glucarate transport in via proton symport, periplasmatic, no gene assigned.
- D-glucuronate [extracellular space] <-> D-glucuronate [periplasm]. D-glucuronate diffusion extracellular to periplasm, no gene assigned.
- D-glucuronate [periplasm] + proton [periplasm] <-> D-glucuronate [cytosol] + proton [cytosol]. glucuronate transport in via proton symport, periplasmatic, no gene assigned.
- D-glucose [extracellular space] <-> D-glucose [periplasm]. D-glucose diffusion extracellular to periplasm, no gene assigned.
- ATP [cytosol] + D-glucose [periplasm] + Water [cytosol] -> ADP [cytosol] + D-glucose [cytosol] + proton [cytosol] + hydrogenphosphate [cytosol]. D-glucose transport via ABC system, periplasmatic (EC 3.6.3.17), no gene assigned.
- D-glucose [periplasm] + Phosphoenolpyruvate [cytosol] -> D-Glucose 6-phosphate [cytosol] + Pyruvate [cytosol]. D-glucose transport via PEP:Pyr PTS, periplasmatic, no gene assigned.
- L-glutamine [extracellular space] <-> L-glutamine [periplasm]. L-glutamine diffusion extracellular to periplasm, no gene assigned.
- ATP [cytosol] + L-glutamine [periplasm] + Water [cytosol] -> ADP [cytosol] + L-glutamine [cytosol] + proton [cytosol] + hydrogenphosphate [cytosol]. L-glutamine transport via ABC system, periplasmatic (EC 3.6.3.21), no gene assigned.
- L-glutamine [periplasm] + proton [periplasm] <-> L-glutamine [cytosol] + proton [cytosol]. L-glutamine reversible transport via proton symport, periplasmatic, no gene assigned.
- Galantamine Glucuronide [extracellular space] <-> Galantamine Glucuronide [periplasm]. Galantamine Glucuronide diffusion extracellular to periplasm, no gene assigned.
- Galantamine Glucuronide [periplasm] + proton [periplasm] -> Galantamine Glucuronide [cytosol] + proton [cytosol]. Glucuronate transport in via proton symport Galantamine Glucuronide, periplasmatic, no gene assigned.
- Galantamine [cytosol] -> Galantamine [periplasm]. beta-glucuronidase reaction product export Galantamine, periplasmatic, no gene assigned.
- Galantamine [extracellular space] <-> Galantamine [periplasm]. Galantamine diffusion extracellular to periplasm, no gene assigned.
- L-glutamate [extracellular space] <-> L-glutamate [periplasm]. L-glutamate diffusion extracellular to periplasm, no gene assigned.
- ATP [cytosol] + L-glutamate [periplasm] + Water [cytosol] -> ADP [cytosol] + L-glutamate [cytosol] + proton [cytosol] + hydrogenphosphate [cytosol]. L-glutamate transport via ABC system, periplasmatic (EC 3.6.3.21), no gene assigned.
- L-glutamate [periplasm] + proton [periplasm] -> L-glutamate [cytosol] + proton [cytosol]. L-glutamate transport in via proton symport, periplasmatic, no gene assigned.
- L-glutamate [periplasm] + Sodium [periplasm] -> L-glutamate [cytosol] + Sodium [cytosol]. Major Facilitator (Mfs) Tcdb:2.A.18.6.3, periplasmatic, no gene assigned.
- Glycyl-L-asparagine [extracellular space] <-> Glycyl-L-asparagine [periplasm]. Glycyl-L-asparagine diffusion extracellular to periplasm, no gene assigned.
- ATP [cytosol] + Glycyl-L-asparagine [periplasm] + Water [cytosol] -> ADP [cytosol] + Glycyl-L-asparagine [cytosol] + proton [cytosol] + hydrogenphosphate [cytosol]. Glycyl-L-asparagine transport via ABC system, periplasmatic, no gene assigned.